Glyoxylate and dicarboxylate metabolism in Klebsiella sp 4 1 44FAA
Subsystem of AGORA2 Klebsiella sp 4 1 44FAA, a genome-scale metabolic model of Klebsiella sp 4 1 44FAA, version 2.01. It holds 12 reactions and 21 genes.
Reactions are grouped by the subsystem they have in other AGORA2 strains.

1. Formate Dehydrogenase, EC 1.2.1.2
   Formate + NAD+ => CO2 + NADH  (cytoplasm)
   Genes: HMPREF1024_RS21160 or HMPREF1024_RS21165 or HMPREF1024_RS21175 or HMPREF1024_RS21180 or HMPREF1024_RS21170 or HMPREF1024_RS02950 or HMPREF1024_RS02955 or HMPREF1024_RS02965 or HMPREF1024_RS02960 or HMPREF1024_RS02945
   Rhea 15988; KEGG R00519; MetaNetX MNXR99475

2. Glycolaldehyde dehydrogenase, EC 1.2.1.21
   glycolaldehyde + H2O + NAD+ <=> glycolate + 2 H+ + NADH  (cytoplasm)
   Genes: HMPREF1024_RS09555
   MetaNetX MNXR2565

3. Glyoxylate synthase, reversible, EC 2.3.3.9
   CoA + H+ + L-malate <=> Acetyl-CoA + glyoxylate + H2O  (cytoplasm)
   Genes: HMPREF1024_RS05265
   MetaNetX MNXR3388

4. Glyoxylate Oxidase
   glyoxylate + H2O + NAD+ => 2 H+ + NADH + oxalate(2-)  (cytoplasm)
   Genes: HMPREF1024_RS15175 or HMPREF1024_RS13350 or HMPREF1024_RS18650
   MetaNetX MNXR100304

5. lacaldehyde reductase (S-propane-1,2-diol forming), EC 1.1.1.77
   H+ + (S)-lactaldehyde + NADH <=> (S)-propane-1,2-diol + NAD+  (cytoplasm)
   Genes: HMPREF1024_RS14315
   Rhea 15936; KEGG R02258; MetaNetX MNXR95714

6. Phosphoglycolate Phosphatase, EC 3.1.3.18
   2-phosphonatoglycolate(3-) + H2O => glycolate + phosphate  (cytoplasm)
   Genes: HMPREF1024_RS12375
   MetaNetX MNXR4193

7. (R,R)-tartrate carboxy-lyase (D-glycerate-forming), irreversible
   H+ + L-tartrate => CO2 + D-glycerate  (cytoplasm)
   Genes: HMPREF1024_RS08635 and HMPREF1024_RS08635

8. tartronate semialdehyde reductase, NADP, EC 1.1.1.60
   2-Hydroxy-3-oxopropanoate + H+ + NADPH <=> D-glycerate + NADP+  (cytoplasm)
   Genes: HMPREF1024_RS03555
   MetaNetX MNXR6034

9. L(+)-tartrate dehydratase, EC 4.2.1.32
   L-tartrate => H2O + Oxaloacetate  (cytoplasm)
   Genes: HMPREF1024_RS04000 or HMPREF1024_RS04005
   MetaNetX MNXR8544

10. tartrate dehydrogenase, EC 1.1.1.93
   NAD+ + L-tartrate <=> H+ + NADH + Oxaloglycolate  (cytoplasm)
   Genes: HMPREF1024_RS08635 and HMPREF1024_RS08635
   MetaNetX MNXR93883

11. meso-Tartaric acid:NAD+ oxidoreductase, EC 1.1.1.93
   NAD+ + meso-Tartrate <=> H+ + NADH + Oxaloglycolate  (cytoplasm)
   Genes: HMPREF1024_RS08635 and HMPREF1024_RS08635
   MetaNetX MNXR7120

12. tartronate semialdehyde reductase irreversible
   2-Hydroxy-3-oxopropanoate + H+ + NADH => D-glycerate + NAD+  (cytoplasm)
   Genes: HMPREF1024_RS03555

Genes: HMPREF1024_RS21160, HMPREF1024_RS21165, HMPREF1024_RS21175, HMPREF1024_RS21180, HMPREF1024_RS21170, HMPREF1024_RS02950, HMPREF1024_RS02955, HMPREF1024_RS02965, HMPREF1024_RS02960, HMPREF1024_RS02945, HMPREF1024_RS09555, HMPREF1024_RS15175, HMPREF1024_RS13350, HMPREF1024_RS18650, HMPREF1024_RS05265, HMPREF1024_RS14315, HMPREF1024_RS12375, HMPREF1024_RS08635, HMPREF1024_RS04000, HMPREF1024_RS04005, HMPREF1024_RS03555